A KEGG organism pathway
Organism: Chlamydia trachomatis L2b/Ams1 (Prokaryotes > Bacteria > Chlamydiota > Chlamydia)
Derived from the reference map by orthology, which does not show that the pathway is active here.

Reaction sequence 1 (genes listed for only part of it)
Step 1: Malonyl-[acyl-carrier protein] => Malonyl-[acp] methyl ester. Reaction R09543. No gene is listed for this step.
Step 2: Malonyl-[acp] methyl ester => 3-Ketoglutaryl-[acp] methyl ester. Malonyl-[acp] methyl ester + Malonyl-[acyl-carrier protein] <=> 3-Ketoglutaryl-[acp] methyl ester + CO2 + Acyl-carrier protein (R10115, EC 2.3.1.179). Catalysed by 3-oxoacyl-[acyl-carrier-protein] synthase II: L2BAMS1_00818.
Step 3: 3-Ketoglutaryl-[acp] methyl ester => 3-Hydroxyglutaryl-[acp] methyl ester. 3-Ketoglutaryl-[acp] methyl ester + NADPH + H+ <=> 3-Hydroxyglutaryl-[acp] methyl ester + NADP+ (R10116, EC 1.1.1.100). Catalysed by 3-oxoacyl-[acyl-carrier protein] reductase: L2BAMS1_00242.
Step 4: 3-Hydroxyglutaryl-[acp] methyl ester => Enoylglutaryl-[acp] methyl ester. 3-Hydroxyglutaryl-[acp] methyl ester <=> Enoylglutaryl-[acp] methyl ester + H2O (R10117, EC 4.2.1.59). Catalysed by 3-hydroxyacyl-[acyl-carrier-protein] dehydratase: L2BAMS1_00558.
Step 5: Enoylglutaryl-[acp] methyl ester => Glutaryl-[acp] methyl ester. Enoylglutaryl-[acp] methyl ester + NADPH + H+ <=> Glutaryl-[acp] methyl ester + NADP+ (R10118, EC 1.3.1.10). Catalysed by enoyl-[acyl-carrier protein] reductase I: L2BAMS1_00105.
Step 6: Glutaryl-[acp] methyl ester => 3-Ketopimeloyl-[acp] methyl ester. Glutaryl-[acp] methyl ester + Malonyl-[acyl-carrier protein] <=> 3-Ketopimeloyl-[acp] methyl ester + CO2 + Acyl-carrier protein (R10119, EC 2.3.1.179). Catalysed by 3-oxoacyl-[acyl-carrier-protein] synthase II: L2BAMS1_00818.
Step 7: 3-Ketopimeloyl-[acp] methyl ester => 3-Hydroxypimeloyl-[acp] methyl ester. 3-Ketopimeloyl-[acp] methyl ester + NADPH + H+ <=> 3-Hydroxypimeloyl-[acp] methyl ester + NADP+ (R10120, EC 1.1.1.100). Catalysed by 3-oxoacyl-[acyl-carrier protein] reductase: L2BAMS1_00242.
Step 8: 3-Hydroxypimeloyl-[acp] methyl ester => Enoylpimeloyl-[acp] methyl ester. 3-Hydroxypimeloyl-[acp] methyl ester <=> Enoylpimeloyl-[acp] methyl ester + H2O (R10121, EC 4.2.1.59). Catalysed by 3-hydroxyacyl-[acyl-carrier-protein] dehydratase: L2BAMS1_00558.
Step 9: Enoylpimeloyl-[acp] methyl ester => Pimeloyl-[acyl-carrier protein] methyl ester. Enoylpimeloyl-[acp] methyl ester + NADPH + H+ <=> Pimeloyl-[acyl-carrier protein] methyl ester + NADP+ (R10122, EC 1.3.1.10). Catalysed by enoyl-[acyl-carrier protein] reductase I: L2BAMS1_00105.
Step 10: Pimeloyl-[acyl-carrier protein] methyl ester => Pimeloyl-[acyl-carrier protein]. Reaction R09725. No gene is listed for this step.

Further reactions
- Pimeloyl-[acyl-carrier protein] => 8-Amino-7-oxononanoate. Pimeloyl-[acyl-carrier protein] + L-Alanine <=> 8-Amino-7-oxononanoate + Acyl-carrier protein + CO2 (R10124, EC 2.3.1.47). Catalysed by 8-amino-7-oxononanoate synthase: L2BAMS1_00825.
- Pimeloyl-CoA => 8-Amino-7-oxononanoate. Pimeloyl-CoA + L-Alanine <=> 8-Amino-7-oxononanoate + CoA + CO2 (R03210, EC 2.3.1.47). Catalysed by 8-amino-7-oxononanoate synthase: L2BAMS1_00825.
- Biotin => Biotinyl-5'-AMP. ATP + Biotin <=> Diphosphate + Biotinyl-5'-AMP (R01074, EC 6.3.4.15). Catalysed by BirA family transcriptional regulator, biotin operon repressor / biotin---[acetyl-CoA-carboxylase] ligase: L2BAMS1_00765.
- Biotinyl-5'-AMP => Holo-[carboxylase]. Biotinyl-5'-AMP + Apo-[carboxylase] <=> AMP + Holo-[carboxylase] (R05145, EC 6.3.4.15). Catalysed by BirA family transcriptional regulator, biotin operon repressor / biotin---[acetyl-CoA-carboxylase] ligase: L2BAMS1_00765.

Name of this pathway: Biotin metabolism - Chlamydia trachomatis L2b/Ams1
KEGG pathway ctrm00780
Class: Metabolism > Metabolism of cofactors and vitamins
